Glycine, serine and threonine metabolism in Pseudomonas fluorescens
Subsystem of Pseudomonas_fluorescens_SBW25_SEED_model (auz107/DS_Lab), a genome-scale metabolic model of Pseudomonas fluorescens. It holds 26 reactions and 52 genes.
The model file names no subsystems; reactions are grouped by the subsystem or pathway that their identifiers have in BiGG, VMH, KEGG or MetaCyc, so a group may be only a fragment of its pathway.

1. Sarcosine:oxygen oxidoreductase (demethylating) (rxn00433_c0), EC 1.5.3.1
   H2O + Sarcosine + O2 => Formaldehyde + H2O2 + Glycine  (cytosol_0)
   Genes: (kb|g.392.peg.1280 or kb|g.392.peg.5102) and (kb|g.392.peg.5802 or kb|g.392.peg.1140)

2. L-Threonine acetaldehyde-lyase (rxn00541_c0), EC 4.1.2.5
   L-Threonine <=> Acetaldehyde + Glycine  (cytosol_0)
   Genes: kb|g.392.peg.4212 or kb|g.392.peg.5252

3. glycine:lipoylprotein oxidoreductase (decarboxylating and (rxn06377_c0), EC 1.4.4.2
   H+ + Lipoylprotein + Glycine => CO2 + S-Aminomethyldihydrolipoylprotein  (cytosol_0)
   Genes: kb|g.392.peg.4539

4. S-aminomethyldihydrolipoylprotein:(6S)-tetrahydrofolate (rxn06600_c0), EC 2.1.2.10
   Tetrahydrofolate + S-Aminomethyldihydrolipoylprotein => NH3 + 5-10-Methylenetetrahydrofolate + Dihydrolipolprotein  (cytosol_0)
   Genes: (kb|g.392.peg.5295 or kb|g.392.peg.4328) and (kb|g.392.peg.5629 or kb|g.392.peg.4220)

5. 5,10-Methylenetetrahydrofolate:glycine hydroxymethyltransferase (rxn00692_c0), EC 2.1.2.1
   H2O + 5-10-Methylenetetrahydrofolate + Glycine <=> Tetrahydrofolate + L-Serine  (cytosol_0)
   Genes: kb|g.392.peg.5908 or kb|g.392.peg.4345

6. L-Serine hydro-lyase (adding indoleglycerol-phosphate) (rxn01964_c0), EC 4.2.1.20
   Indoleglycerol phosphate + L-Serine => L-Tryptophan + Glyceraldehyde3-phosphate + H2O  (cytosol_0)
   Genes: kb|g.392.peg.1850 and kb|g.392.peg.1216

7. L-serine ammonia-lyase (rxn00165_c0), EC 4.3.1.17
   L-Serine => Pyruvate + NH3  (cytosol_0)
   Genes: kb|g.392.peg.4695 or kb|g.392.peg.5296 or kb|g.392.peg.127

8. dihydrolipoylprotein:NAD+ oxidoreductase (rxn06493_c0), EC 1.8.1.4
   NAD + Dihydrolipolprotein <=> H+ + NADH + Lipoylprotein  (cytosol_0)
   Genes: ((kb|g.392.peg.5295 or kb|g.392.peg.4328) and unknown genes or ((kb|g.392.peg.5295 or kb|g.392.peg.4328) and kb|g.392.peg.4539)

9. Aminoacetic acid:oxygen oxidoreductase (deaminating) (rxn00269_c0), EC 1.4.3.3
   H2O + O2 + Glycine => NH3 + Glyoxalate + H2O2  (cytosol_0)
   Genes: kb|g.392.peg.57

10. L-Homoserine:NADP+ oxidoreductase (rxn01302_c0), EC 1.1.1.3
   NADP + L-Homoserine <=> H+ + L-Aspartate4-semialdehyde + NADPH  (cytosol_0)
   Genes: kb|g.392.peg.1686 or kb|g.392.peg.4173

11. L-Homoserine:NAD+ oxidoreductase (rxn01301_c0), EC 1.1.1.3
   NAD + L-Homoserine <=> H+ + L-Aspartate4-semialdehyde + NADH  (cytosol_0)
   Genes: kb|g.392.peg.1686 or kb|g.392.peg.4173

12. D-Glycerate:NADP+ 2-oxidoreductase (rxn01011_c0), EC 1.1.1.29
   NAD + Glycerate <=> H+ + Hydroxypyruvate + NADH  (cytosol_0)
   Genes: kb|g.392.peg.343

13. D-Glycerate:NADP+ 2-oxidoreductase (rxn01013_c0), EC 1.1.1.79
   NADP + Glycerate <=> H+ + Hydroxypyruvate + NADPH  (cytosol_0)
   Genes: kb|g.392.peg.343

14. L-Cystathionine Lysteine-lyase (deaminating) (rxn00742_c0), EC 4.4.1.1
   H2O + Cystathionine => L-Cysteine + NH3 + 2-Oxobutyrate  (cytosol_0)
   Genes: kb|g.392.peg.2616

15. 3-Phosphoserine:2-oxoglutarate aminotransferase (rxn02914_c0), EC 2.6.1.52
   phosphoserine + 2-Oxoglutarate <=> 3-Phosphonooxypyruvate + L-Glutamate  (cytosol_0)
   Genes: kb|g.392.peg.863

16. 3-Phospho-D-glycerate:NAD+ 2-oxidoreductase (rxn01101_c0), EC 1.1.1.95
   NAD + 3-Phosphoglycerate <=> H+ + NADH + 3-Phosphonooxypyruvate  (cytosol_0)
   Genes: kb|g.392.peg.3509 or kb|g.392.peg.285 or kb|g.392.peg.153 or kb|g.392.peg.5845 or kb|g.392.peg.2893 or kb|g.392.peg.2156 or kb|g.392.peg.1035

17. ATP:L-homoserine O-phosphotransferase (rxn01300_c0), EC 2.7.1.39
   ATP + L-Homoserine <=> O-Phospho-L-homoserine + ADP  (cytosol_0)
   Genes: kb|g.392.peg.4808

18. O-Phospho-L-homoserine phospho-lyase (adding water) (rxn01069_c0), EC 4.2.99.2
   H2O + O-Phospho-L-homoserine => L-Threonine + H+ + Phosphate  (cytosol_0)
   Genes: kb|g.392.peg.1043 or kb|g.392.peg.4476 or kb|g.392.peg.4928

19. L-threonine ammonia-lyase (rxn00737_c0), EC 4.3.1.19
   L-Threonine => NH3 + 2-Oxobutyrate  (cytosol_0)
   Genes: kb|g.392.peg.2357 or (kb|g.392.peg.2260 or kb|g.392.peg.5210)

20. ATP:L-aspartate 4-phosphotransferase (rxn00337_c0), EC 2.7.2.4
   H+ + ATP + L-Aspartate <=> 4-Phospho-L-aspartate + ADP  (cytosol_0)
   Genes: kb|g.392.peg.4457

21. L-Aspartate-4-semialdehyde:NADP+ oxidoreductase (phosphorylating) (rxn01643_c0), EC 1.2.1.11
   4-Phospho-L-aspartate + NADPH => NADP + L-Aspartate4-semialdehyde + Phosphate  (cytosol_0)
   Genes: kb|g.392.peg.3676 or kb|g.392.peg.362 or kb|g.392.peg.3386

22. ATP:(R)-glycerate 3-phosphotransferase (rxn01102_c0), EC 2.7.1.31
   ATP + Glycerate <=> 3-Phosphoglycerate + ADP  (cytosol_0)
   Genes: kb|g.392.peg.1253 or kb|g.392.peg.2143

23. L-O-Phosphoserine phosphohydrolase (rxn00420_c0), EC 3.1.3.3
   phosphoserine + H2O => H+ + Phosphate + L-Serine  (cytosol_0)
   Genes: kb|g.392.peg.5350 or kb|g.392.peg.5852 or kb|g.392.peg.1761 or kb|g.392.peg.5640 or kb|g.392.peg.4213

24. choline dehydrogenase (rxn10770_c0), EC 1.1.1.1
   NAD + Choline <=> H+ + NADH + Betaine aldehyde  (cytosol_0)
   Genes: kb|g.392.peg.5104 or kb|g.392.peg.1897

25. p-cumic alcohol:NAD+ oxidoreductase (rxn01867_c0), EC 1.2.1.8
   H2O + NAD + Betaine aldehyde => 2 H+ + BET + NADH  (cytosol_0)
   Genes: kb|g.392.peg.5952

26. p-Cumic alcohol:NADP+ oxidoreductase (rxn01868_c0), EC 1.2.1.8
   NADP + H2O + Betaine aldehyde => 2 H+ + BET + NADPH  (cytosol_0)
   Genes: kb|g.392.peg.5952

Genes: kb|g.392.peg.4212, kb|g.392.peg.5252, kb|g.392.peg.1280, kb|g.392.peg.5102, kb|g.392.peg.5802, kb|g.392.peg.1140, kb|g.392.peg.1686, kb|g.392.peg.4173, kb|g.392.peg.343, kb|g.392.peg.3509, kb|g.392.peg.285, kb|g.392.peg.153, kb|g.392.peg.5845, kb|g.392.peg.2893, kb|g.392.peg.2156, kb|g.392.peg.1035, kb|g.392.peg.2357, kb|g.392.peg.2260, kb|g.392.peg.5210, kb|g.392.peg.4539, kb|g.392.peg.1043, kb|g.392.peg.4476, kb|g.392.peg.4928, kb|g.392.peg.1850, kb|g.392.peg.1216, kb|g.392.peg.5952, kb|g.392.peg.57, kb|g.392.peg.2616, kb|g.392.peg.863, kb|g.392.peg.4808, kb|g.392.peg.5908, kb|g.392.peg.4345, kb|g.392.peg.4695, kb|g.392.peg.5296, kb|g.392.peg.127, kb|g.392.peg.4457, kb|g.392.peg.5295, kb|g.392.peg.4328, kb|g.392.peg.5629, kb|g.392.peg.4220, kb|g.392.peg.1253, kb|g.392.peg.2143, kb|g.392.peg.3676, kb|g.392.peg.362, kb|g.392.peg.3386, kb|g.392.peg.5350, kb|g.392.peg.5852, kb|g.392.peg.1761, kb|g.392.peg.5640, kb|g.392.peg.4213, kb|g.392.peg.5104, kb|g.392.peg.1897